One subsystem of KBase model GCF_001051995.2, a genome-scale metabolic model of Thauera humireducens: 10 reactions and 26 genes.
The model file names no subsystems; reactions are grouped by the subsystem or pathway that their identifiers have in BiGG, VMH, KEGG or MetaCyc, so a group may be only a fragment of its pathway.

reaction | equation | compartment | EC | gene rule | PMID
hydrogenase (ubiquinone-8: 2 protons) | 2 H+ [cytosol] + H2 [cytosol] + Ubiquinone-8 [cytosol] -> 2 H+ [extracellular space] + Ubiquinol-8 [cytosol] | several | 1.18.99.1 | AC731_RS13315 and AC731_RS05895 | -
succinate dehyrdogenase | FADH2 + Ubiquinone-8 -> FAD + H+ + Ubiquinol-8 | cytosol | - | (AC731_RS03310 and AC731_RS03305) or AC731_RS03295 or AC731_RS03300 | -
NAD(P) transhydrogenase | NADH [cytosol] + NADP [cytosol] + 2 H+ [extracellular space] <-> NAD [cytosol] + NADPH [cytosol] + 2 H+ [cytosol] | several | 1.6.1.1 | AC731_RS19130 and AC731_RS08015 and AC731_RS08010 and AC731_RS19125 and AC731_RS08005 | -
lactate oxidation | L-Lactate + Ubiquinone-8 -> Pyruvate + Ubiquinol-8 | cytosol | 1.1.2.3 | AC731_RS12105 | -
NADH dehydrogenase (demethylmenaquinone-8 & 2.8 protons) | NADH [cytosol] + 3.8 H+ [cytosol] + 2-Demethylmenaquinone 8 [cytosol] <-> NAD [cytosol] + 2.8 H+ [extracellular space] + 2-Demethylmenaquinol 8 [cytosol] | several | 1.6.5.3 | AC731_RS08595 | -
Nitrate reductase (Ubiquinol-8) | 2 H+ [cytosol] + Nitrate [cytosol] + Ubiquinol-8 [cytosol] -> H2O [cytosol] + 2 H+ [extracellular space] + Nitrite [cytosol] + Ubiquinone-8 [cytosol] | several | 1.7.99.4 | AC731_RS14985 or (AC731_RS14510 and AC731_RS14990 and AC731_RS15000 and AC731_RS06350 and AC731_RS14505 and AC731_RS14995 and AC731_RS15005) | -
Nitrate reductase (Menaquinol-8) | 2 H+ [cytosol] + Nitrate [cytosol] + Menaquinol 8 [cytosol] <-> H2O [cytosol] + 2 H+ [extracellular space] + Nitrite [cytosol] + Menaquinone 8 [cytosol] | several | - | AC731_RS14985 | -
NADH dehydrogenase (menaquinone-8 & 2 protons) | NADH [cytosol] + 3 H+ [cytosol] + Menaquinone 8 [cytosol] -> NAD [cytosol] + 2 H+ [extracellular space] + Menaquinol 8 [cytosol] | several | 1.6.5.3 | AC731_RS08595 | -
cytochrome oxidase bd (menaquinol-8: 2 protons) | 0.5 O2 [cytosol] + 2 H+ [cytosol] + Menaquinol 8 [cytosol] -> H2O [cytosol] + 2 H+ [extracellular space] + Menaquinone 8 [cytosol] | several | - | (AC731_RS05855 and AC731_RS18970) or AC731_RS13315 or (AC731_RS18965 and AC731_RS01600) or AC731_RS13320 or AC731_RS03295 | -
L-Lactate dehydrogenase (menaquinone) | L-Lactate + Menaquinone 8 -> Pyruvate + Menaquinol 8 | cytosol | 1.1.2.3 | AC731_RS12105 | -

Subsystem: Oxidative Phosphorylation